A KEGG organism pathway
Organism: Streptococcus mutans UA159 (serotype c) (Prokaryotes > Bacteria > Bacilli > Streptococcus)
The steps and any description are KEGG's general ones. This genome's genes are matched to them by orthology.

Interactions and regulation (reference wiring, genes placed by orthology):
- Key: -> activation, -| inhibition, => induced expression, =| repressed expression, --- binding, -+- dissociation, ..> indirect effect, -/- lost interaction, ... state change.
- Bacitracin/Ramoplanin A2/Vancomycin is linked to SMU_486 [liaS] (relation type not given)
- SMU_486 [liaS] -> SMU_487 [liaR] (phosphorylation)
- SMU_487 [liaR] => SMU_486 [liaS]; SMU_487 [liaR]
- SMU_1548c [desK] -> SMU_1547c [desR] (phosphorylation)
- covS -> covR (phosphorylation)
- covR => gtfB group (gtfB, gtfC, gtfD, gtfD [gtfB_C_D]); sacB
- Bacitracin is linked to SMU_1007 [braE] (relation type not given)
- ciaH -| ciaR
- ciaR => SMU_1131c [ciaX]; ciaR; ciaH
- SMU_660 [nisK] -> SMU_659 [nisR] (phosphorylation)
- SMU_659 [nisR] => SMU_660 [nisK]; SMU_659 [nisR]; mutF; mutE1/mutE2; mutG
- lytS -> lytR (phosphorylation)
- lytR => SMU_575c [lrgA]; SMU_574c [lrgB]
- comD -> comE (phosphorylation)
- SMU_1007 [braE] -> SMU_1009 [braS]
- SMU_1009 [braS] -> SMU_1008 [braR] (phosphorylation)
- SMU_1008 [braR] => SMU_1007 [braE]

Genes:
- gtfB (SMU_1004): glucosyltransferase-I [K00689; EC 2.4.1.5]
- gtfC (SMU_1005): glucosyltransferase-SI [K00689; EC 2.4.1.5]
- gtfD (SMU_910): glucosyltransferase-S [K00689; EC 2.4.1.5]
- gtfD: glucosyltransferase-S [K00689; EC 2.4.1.5]
- sacB (SMU_2028): levansucrase precursor; beta-D-fructosyltransferase [K00692; EC 2.4.1.10]
- SMU_12: conserved hypothetical protein [K01467; EC 3.5.2.6]
- cilA (SMU_1021): putative citrate lyase, alfa subunit [K01643; EC 2.8.3.10]
- cilB (SMU_1020): putative citrate lyase CilB, citryl-CoA lyase, beta subunit [K01644; EC 4.1.3.34]
- cilG (SMU_1019): citrate lyase subunit gamma (acyl carrier protein) [K01646]
- epsC (SMU_1437): putative UDP-N-acetylglucosamine 2-epimerase [K01791; EC 5.1.3.14]
- citC (SMU_1010): putative citrate lyase ligase [K01910; EC 6.2.1.22]
- glnA (SMU_364): glutamine synthetase type 1; glutamate--ammonia ligase [K01915; EC 6.3.1.2]
- pstS (SMU_1138): phosphate transport system substrate-binding protein [K02040]
- dnaA (SMU_01): chromosomal replication initiator protein [K02313]
- dltA (SMU_1691): putative D-alanine-D-alanyl carrier protein ligase [K03367; EC 6.1.1.13]
- dltB (SMU_1690): membrane protein involved in D-alanine export [K03739]
- dltD (SMU_1688): D-alanine transfer protein [K03740]
- SMU_1657c: nitrogen regulatory protein P-II 1 [K04751]
- htrA (SMU_2164): serine protease HtrA [K04771; EC 3.4.21.107]
- SMU_575c: holin-like protein [K05338]
- SMU_574c: holin-like protein LrgB [K05339]
- citG2 (SMU_1022): conserved hypothetical protein, CitG-like protein [K05964; EC 2.7.7.61]
- citG (SMU_1011): putative CitG protein [K05966; EC 2.4.2.52]
- SMU_75: putative D-alanyl-D-alanine carboxypeptidase [K07260; EC 3.4.17.14]
- covS (SMU_1516): putative histidine kinase CovS; VicK-like protein [K07652; EC 2.7.13.3]
- covR (SMU_1517): two-component system, OmpR family, response regulator VicR [K07668]
- SMU_1547c: two-component system, NarL family, response regulator DesR [K07693]
- lytS (SMU_577): putative histidine kinase LytS [K07704; EC 2.7.13.3]
- lytR (SMU_576): two-component system, LytTR family, response regulator LytT [K07705]
- comD (SMU_1916): putative histidine kinase of the competence regulon, ComD [K07706; EC 2.7.13.3]
- comE (SMU_1917): two-component system, LytTR family, response regulator AgrA [K07707]
- SMU_1548c: putative histidine kinase [K07778; EC 2.7.13.3]
- SMU_486: putative histidine kinase [K11617; EC 2.7.13.3]
- SMU_487: two-component system, NarL family, response regulator LiaR [K11618]
- comX1 (SMU_1997): competence protein ComX [K12296]
- dltC (SMU_1689): putative D-alanyl carrier protein [K14188; EC 6.1.1.13]
- ciaH (SMU_1128): putative histidine kinase sensor CiaH [K14982; EC 2.7.13.3]
- ciaR (SMU_1129): two-component system, OmpR family, response regulator CiaR [K14983]
- SMU_1131c: regulatory peptide CiaX [K15860]
- gcrR (SMU_1924): two-component system, OmpR family, response regulator ArlR [K18941]
- SMU_1009: putative histidine kinase [K19081; EC 2.7.13.3]
- SMU_1008: two-component system, OmpR family, response regulator protein BraR/BceR [K19082]
- SMU_1007: bacitracin transport system permease protein [K19084]
- SMU_660: putative histidine kinase SpaK [K20487; EC 2.7.13.3]
- SMU_659: two-component system, OmpR family, lantibiotic biosynthesis response regulator NisR/SpaR [K20488]
- mutF (SMU_654): lantibiotic transport system ATP-binding protein [K20490]
- mutE1 (SMU_655): lantibiotic transport system permease protein [K20491]
- mutE2 (SMU_656): lantibiotic transport system permease protein [K20491]
- mutG (SMU_657): lantibiotic transport system permease protein [K20492]
- SMU_65: putative protein tyrosine-phosphatase [K25307; EC 3.1.3.48]

The pathway described above: Two-component system - Streptococcus mutans UA159 (serotype c)
KEGG pathway smu02020
Class: Environmental Information Processing > Signal transduction
